SRR9206479.asm1 (Gibbons-Lab/2021_microbiome_course_data): Glycine, serine and threonine metabolism
Organism: an organism or community that the file does not name
7 reactions and 9 genes.
The model file names no subsystems; reactions are grouped by the subsystem or pathway that their identifiers have in BiGG, VMH, KEGG or MetaCyc, so a group may be only a fragment of its pathway.

1. CHOLD3
   Choline + Nicotinamide adenine dinucleotide phosphate → Betaine aldehyde + H+ + Nicotinamide adenine dinucleotide phosphate - reduced  (cytosol)
   Genes: k141_33_74 or k141_3_53

2. Betaine-aldehyde dehydrogenase, EC 1.2.1.8
   Betaine aldehyde + H2O + Nicotinamide adenine dinucleotide → Glycine betaine + 2 H+ + Nicotinamide adenine dinucleotide - reduced  (cytosol)

3. Glycine-cleavage complex, EC 1.4.4.2
   Glycine + H+ + Lipoylprotein S2X → S Aminomethyldihydrolipoylprotein CH6NS2X + CO2  (cytosol)
   Genes: k141_45_342 or (k141_3_174 and k141_45_342) or (k141_45_342 and k141_45_403) or (k141_31_172 and k141_45_342 and k141_45_403)

4. 2-Oxobutanoate dehydrogenase, cytosolic
   2-Oxobutanoate + Coenzyme A + Nicotinamide adenine dinucleotide → CO2 + Nicotinamide adenine dinucleotide - reduced + Propanoyl-CoA  (cytosol)
   Genes: k141_31_172 or k141_32_46

5. SERDA
   L-Serine → 2-aminoprop-2-enoate + H2O + H+  (cytosol)
   Genes: k141_3_125

6. APDH
   2-aminoprop-2-enoate + H2O + H+ → Ammonium + Pyruvate  (cytosol)

7. Serine racemase, EC 5.1.1.10, 5.1.1.18
   L-Serine ⇌ D-Serine  (cytosol)
   Genes: k141_0_40

Genes: k141_33_74, k141_3_53, k141_45_342, k141_3_174, k141_45_403, k141_31_172, k141_32_46, k141_3_125, k141_0_40